Cardiolipin Biosynthesis CL(a-13:0/i-14:0/i-20:0/21:0) (PW592172)

Organism: Bos taurus
Category: Metabolic
Propagated by homology from PW398656

Description:
Cardiolipin (CL) is an important component of the inner mitochondrial membrane where it constitutes about 20% of the total lipid composition. It is essential for the optimal function of numerous enzymes that are involved in mitochondrial energy metabolism (Wikipedia). Cardiolipin biosynthesis occurs mainly in the mitochondria, but there also exists an alternative synthesis route for CDP-diacylglycerol that takes place in the endoplasmic reticulum. This second route may supplement this pathway. All membrane-localized enzymes are coloured dark green in the image. First, dihydroxyacetone phosphate (or glycerone phosphate) from glycolysis is used by the cytosolic enzyme glycerol-3-phosphate dehydrogenase [NAD(+)] to synthesize sn-glycerol 3-phosphate. Second, the mitochondrial outer membrane enzyme glycerol-3-phosphate acyltransferase esterifies an acyl-group to the sn-1 position of sn-glycerol 3-phosphate to form 1-acyl-sn-glycerol 3-phosphate (lysophosphatidic acid or LPA). Third, the enzyme 1-acyl-sn-glycerol-3-phosphate acyltransferase converts LPA into phosphatidic acid (PA or 1,2-diacyl-sn-glycerol 3-phosphate) by esterifying an acyl-group to the sn-2 position of the glycerol backbone. PA is then transferred to the inner mitochondrial membrane to continue cardiolipin synthesis. Fourth, magnesium-dependent phosphatidate cytidylyltransferase catalyzes the conversion of PA into CDP-diacylglycerol. Fifth, CDP-diacylglycerol--glycerol-3-phosphate 3-phosphatidyltransferase synthesizes phosphatidylglycerophosphate (PGP). Sixth, phosphatidylglycerophosphatase and protein-tyrosine phosphatase dephosphorylates PGP to form phosphatidylglycerol (PG). Last, cardiolipin synthase catalyzes the synthesis of cardiolipin by transferring a phosphatidyl group from a second CDP-diacylglycerol to PG. It requires a divalent metal cation cofactor.

Reactions among these elements:
1. Dihydroxyacetone phosphate + NADH => Glycerol 3-phosphate + NAD; enzyme: Glycerol-3-phosphate dehydrogenase [NAD(+)], cytoplasmic (GPD1)
2. Anteisotridecanoyl-CoA + Glycerol 3-phosphate => Coenzyme A + LysoPA(a-13:0/0:0); enzyme: Glycerol-3-phosphate acyltransferase
3. LysoPA(a-13:0/0:0) + Isotetradecanoyl-CoA => PA(a-13:0/i-14:0) + Coenzyme A; enzyme: 1-Acyl-sn-glycerol-3-phosphate acyltransferase epsilon
4. Cytidine triphosphate + PA(a-13:0/i-14:0) => Pyrophosphate + CDP-DG(a-13:0/i-14:0); enzyme: Phosphatidate cytidylyltransferase 2
5. CDP-DG(a-13:0/i-14:0) + Glycerol 3-phosphate => PGP(a-13:0/i-14:0) + Cytidine monophosphate; enzyme: CDP-diacylglycerol--glycerol-3-phosphate 3-phosphatidyltransferase, mitochondrial

Proteins:
Glycerol-3-phosphate dehydrogenase [NAD(+)], cytoplasmic (GPD1, Q5EA88); Glycerol-3-phosphate dehydrogenase [NAD(+)], cytoplasmic (GPD1, Q2HJE6); Phosphatidate cytidylyltransferase 2 (CDS2, A0JNC1); CDP-diacylglycerol--glycerol-3-phosphate 3-phosphatidyltransferase, mitochondrial (PGS1, Q2KJ28); Glycerol-3-phosphate acyltransferase; 1-Acyl-sn-glycerol-3-phosphate acyltransferase epsilon; Phosphatidylglycerophosphatase and protein-tyrosine phosphatase 1; Cardiolipin synthase

Genes in the diagram:
GPAM, AGPAT4, PTPMT1, CRLS1

Metabolites:
Anteisotridecanoyl-CoA; CDP-DG(a-13:0/i-14:0); Coenzyme A; Cytidine monophosphate; Cytidine triphosphate; Dihydroxyacetone phosphate; Glycerol 3-phosphate; Hydrogen Ion; Isotetradecanoyl-CoA; LysoPA(a-13:0/0:0); NAD; NADH; PA(a-13:0/i-14:0); PG(16:0/16:0); PGP(a-13:0/i-14:0); Phosphate; Pyrophosphate; Water